Path2Models BMID000000142766: Glyoxylate and dicarboxylate metabolism
Organism: Pseudomonas fluorescens A506
23 reactions and 47 genes.
The model assigns no subsystems; reactions are grouped by the KEGG pathway of their KEGG reaction, so a group may be only a fragment of its pathway. Arrows are two-way because the pipeline did not curate directions.

- H2O + cis-aconitate(3-) <=> isocitrate(3-) in the intracellular. isocitrate hydro-lyase (cis-aconitate-forming) (EC 4.2.1.3), encoded by PflA506_1556 or PflA506_2542 or PflA506_3933.
- isocitrate(3-) <=> succinate(2-) + glyoxylate in the intracellular. isocitrate glyoxylate-lyase (succinate-forming) (EC 4.1.3.1), encoded by PflA506_3199.
- H2O + acetyl-CoA(4-) + glyoxylate <=> H(+) + CoA + (S)-malate in the intracellular. acetyl-CoA:glyoxylate C-acetyltransferase (thioester-hydrolysing, carboxymethyl-forming) (EC 2.3.3.9, 4.1.3.2), encoded by PflA506_4926.
- pyruvate + glyoxylate <=> 4-hydroxy-2-oxoglutarate(2-) in the intracellular. 4-hydroxy-2-oxoglutarate glyoxylate-lyase (pyruvate-forming) (EC 4.1.1.3, 4.1.2.14, 4.1.3.16), encoded by PflA506_4148.
- H(+) + 2 glyoxylate <=> CO(2) + 2-hydroxy-3-oxopropanoate in the intracellular. glyoxylate carboxy-lyase (dimerizing; tartronate-semialdehyde-forming) (EC 4.1.1.47), encoded by PflA506_1824.
- 3-hydroxypyruvate <=> 2-hydroxy-3-oxopropanoate in the intracellular. hydroxypyruvate aldose-ketose-isomerase (EC 5.3.1.22), encoded by PflA506_1823 or PflA506_2261.
- H(+) + NADH(2-) + 2-hydroxy-3-oxopropanoate <=> D-glycerate + NAD(+) in the intracellular. (R)-Glycerate:NAD+ oxidoreductase (EC 1.1.1.-, 1.1.1.60), encoded by PflA506_1822.
- H(+) + 3-phospho-D-glycerate + ADP <=> D-glycerate + ATP in the intracellular. ATP:(R)-glycerate 3-phosphotransferase (EC 2.7.1.31), encoded by PflA506_2718.
- H(+) + NADH(2-) + 3-hydroxypyruvate <=> D-glycerate + NAD(+) in the intracellular. D-Glycerate:NAD+ 2-oxidoreductase (EC 1.1.1.26, 1.1.1.29, 1.1.1.79, 1.1.1.81), encoded by PflA506_1821.
- H(+) + 3-hydroxypyruvate + NADPH <=> D-glycerate + NADP(+) in the intracellular. D-Glycerate:NADP+ 2-oxidoreductase (EC 1.1.1.79, 1.1.1.81, 1.1.1.92), encoded by PflA506_1821.
- H(+) + 2-hydroxy-3-oxopropanoate + NADPH <=> D-glycerate + NADP(+) in the intracellular. (R)-Glycerate:NADP+ oxidoreductase (EC 1.1.1.60), encoded by PflA506_1822.
- glycine + (6S)-5,6,7,8-tetrahydrofolate + NAD(+) <=> NADH(2-) + CO(2) + NH4(+) + (6R)-5,10-methylenetetrahydrofolate in the intracellular. glycine synthase (EC 1.4.4.2, 1.8.1.4, 2.1.2.10), encoded by PflA506_4196 or PflA506_5164 or PflA506_4199 or PflA506_5165.
- (6R)-5,10-methylenetetrahydrofolate + H2O + glycine <=> L-serine + (6S)-5,6,7,8-tetrahydrofolate in the intracellular. 5,10-Methylenetetrahydrofolate:glycine hydroxymethyltransferase (EC 2.1.2.1), encoded by PflA506_4626 or PflA506_4949 or PflA506_4199 or PflA506_5165.
- L-serine + glyoxylate <=> glycine + 3-hydroxypyruvate in the intracellular. L-Serine:glyoxylate aminotransferase (EC 2.6.1.45), encoded by PflA506_4626 or PflA506_4949.
- H2O + 10-formyltetrahydrofolate(2-) <=> H(+) + formate + (6S)-5,6,7,8-tetrahydrofolate in the intracellular. 10-Formyltetrahydrofolate amidohydrolase (EC 3.5.1.10), encoded by PflA506_4248 or PflA506_4944.
- H(+) + L-kynurenine zwitterion + formate <=> N-formyl-L-kynurenine zwitterion + H2O in the intracellular. N-Formyl-L-kynurenine amidohydrolase (EC 3.5.1.9), encoded by PflA506_4492.
- H(+) + L-glutamine zwitterion + ADP + phosphate <=> NH4(+) + ATP + L-glutamate in the intracellular. L-Glutamate:ammonia ligase (ADP-forming) (EC 6.3.1.2), encoded by PflA506_0332 or PflA506_1530 or PflA506_2131 or PflA506_2319 or PflA506_5140 or PflA506_5143 or PflA506_3055 or PflA506_3470.
- H2O + cis-aconitate(3-) <=> citrate in the intracellular. citrate hydro-lyase (cis-aconitate-forming) (EC 4.2.1.3, 4.2.1.4), encoded by PflA506_1556 or PflA506_2542 or PflA506_3933.
- H2O + acetyl-CoA(4-) + oxaloacetate <=> H(+) + CoA + citrate in the intracellular. acetyl-CoA:oxaloacetate C-acetyltransferase (thioester-hydrolysing) (EC 2.3.3.1, 2.3.3.3, 4.1.3.7), encoded by PflA506_1836 or PflA506_2556.
- CoA + acetoacetyl-CoA(4-) <=> 2 acetyl-CoA(4-) in the intracellular. Acetyl-CoA:acetyl-CoA C-acetyltransferase (EC 2.3.1.16, 2.3.1.9), encoded by PflA506_0633 or PflA506_2119 or PflA506_2282 or PflA506_2503 or PflA506_2697 or PflA506_3628 or PflA506_3967.
- H2O + 2-phosphonatoglycolate(3-) <=> glycolate + phosphate in the intracellular. 2-Phosphoglycolate phosphohydrolase (EC 3.1.3.18), encoded by PflA506_0045 or PflA506_1691 or PflA506_4019 or PflA506_4868.
- 2 H(+) + 3-phospho-D-glycerate + 2-phosphonatoglycolate(3-) <=> D-ribulose 1,5-bisphosphate(4-) + dioxygen in the intracellular. D-Ribulose 1,5-bisphosphate oxygenase (EC 4.1.1.-, 4.1.1.39), encoded by PflA506_2902.
- 2 H2O + dioxygen <=> 2 hydrogen peroxide in the intracellular. hydrogen-peroxide:hydrogen-peroxide oxidoreductase (EC 1.11.1.21, 1.11.1.6), encoded by PflA506_0070 or PflA506_3270 or PflA506_4633 or PflA506_4796.